One subsystem of BPE_RA10 (Devlin-Moyer/macaw), a genome-scale metabolic model of an organism or community that the file does not name: 5 reactions and 5 genes.

1. phosphoribosylaminemdashglycine ligase;phosphoribosylglycinamidine synthetase;phosphoribosylglycinamide ligase, EC 6.3.4.13
   5-phospho-beta-D-ribosylamine + ATP + glycine => N1-(5-phospho-beta-D-ribosyl)glycinamide + ADP + H+ + phosphate  (system)
   Genes: BP2309

2. phosphoribosylglycinamide formyltransferase
   N1-(5-phospho-beta-D-ribosyl)glycinamide + ATP + formate => N2-formyl-N1-(5-phospho-beta-D-ribosyl)glycinamide + ADP + H+ + phosphate  (system)
   Genes: BP0702

3. phosphoribosylformylglycinamidine synthase;phosphoribosylformylglycinamide synthetase;phosphoribosylformylglycinamidine synthetase, EC 6.3.5.3
   N2-formyl-N1-(5-phospho-beta-D-ribosyl)glycinamide + ATP + L-glutamine + H2O => 2-(formamido)-N1-(5-phospho-beta-D-ribosyl)acetamidine + ADP + L-glutamate + H+ + phosphate  (system)
   Genes: BP2668

4. phosphoribosylformylglycinamide cyclo-ligase;phosphoribosylaminoimidazole synthetase;phosphoribosylformylglycinamidine cyclo-ligase, EC 6.3.3.1
   2-(formamido)-N1-(5-phospho-beta-D-ribosyl)acetamidine + ATP => 5-amino-1-(5-phospho-beta-D-ribosyl)imidazole + ADP + H+ + phosphate  (system)
   Genes: BP0242

5. phosphoribosylpyrophosphate amidotransferase;amidophosphoribosyltransferase, EC 2.4.2.14
   5-phospho-beta-D-ribosylamine + L-glutamate + diphosphate <=> L-glutamine + 5-phospho-alpha-D-ribose 1-diphosphate + H2O  (system)
   Genes: BP1415

Genes: BP0702, BP2668, BP2309, BP0242, BP1415

Subsystem: 5-aminoimidazole ribonucleotide biosynthesis II